A KEGG organism pathway
Organism: Amycolatopsis sp. DSM 110486 (Prokaryotes > Bacteria > Actinomycetota > Amycolatopsis)
Projected from a reference pathway through KEGG orthologs, so not all of it need apply to this organism.
Only part of this genome's gene assignments is listed here.

## Reactions
* Crotonoyl-CoA => (S)-3-Hydroxybutanoyl-CoA. (S)-3-Hydroxybutanoyl-CoA <=> Crotonoyl-CoA + H2O (R03026, EC 4.2.1.17). Catalysed by enoyl-CoA hydratase: K1T34_26735, K1T34_36745.
* Benzonitrile => Benzamide. Benzonitrile + H2O <=> Benzamide (R05596, EC 4.2.1.84). Catalysed by nitrile hydratase subunit alpha: nthA (K1T34_06770), nthA (K1T34_09295); nitrile hydratase subunit beta: nthB (K1T34_06775), nthB (K1T34_09300).
* Benzamide => Benzoate. Benzamide + H2O <=> Benzoate + Ammonia (R05590, EC 3.5.1.4). Catalysed by amidase: K1T34_20770, K1T34_49980.
* Links 4-Nitrobenzoate and 4-Hydroxylaminobenzoate. 4-Nitrobenzoate + 2 NADPH + 2 H+ <=> 4-Hydroxylaminobenzoate + 2 NADP+ + H2O (R13557, EC 1.7.1.-). Catalysed by 4-nitrobenzoate reductase: K1T34_06580.

The pathway described above: Aminobenzoate degradation - Amycolatopsis sp. DSM 110486
KEGG pathway amyd00627
Class: Metabolism > Xenobiotics biodegradation and metabolism
